adenosylcobalamin biosynthesis II (aerobic) in Zea mays
Subsystem of v1 (niazchebuet/mazie_CH), a genome-scale metabolic model of Zea mays. It holds 4 reactions and 2 genes.
The model file names no subsystems; reactions are grouped by the subsystem or pathway that their identifiers have in BiGG, VMH, KEGG or MetaCyc, so a group may be only a fragment of its pathway.

reaction | equation | compartment | EC | gene rule | PMID
R07237[p]: S-adenosyl-L-methionine uroporphyrinogen-III C-methyltransferase | S-Adenosyl-L-Methionine + Uroporphyrinogen Iii => Adenosyl-Homo-Cys + Precorrin 1 |  Bundle sheath plastid | - | LOC100217089 [GRMZM2G000739] or LOC542745 [sum1] | -
R07238[p]: S-adenosyl-L-methionine precorrin-1 C-methyltransferase | S-Adenosyl-L-Methionine + Precorrin 1 => Adenosyl-Homo-Cys + Dihydrosirohydrochlorin |  Bundle sheath plastid | - | LOC100217089 [GRMZM2G000739] or LOC542745 [sum1] | -
R07237[q]: S-adenosyl-L-methionine uroporphyrinogen-III C-methyltransferase | S-Adenosyl-L-Methionine + Uroporphyrinogen Iii => Adenosyl-Homo-Cys + Precorrin 1 |  Mesophyll plastid | - | LOC100217089 [GRMZM2G000739] or LOC542745 [sum1] | -
R07238[q]: S-adenosyl-L-methionine precorrin-1 C-methyltransferase | S-Adenosyl-L-Methionine + Precorrin 1 => Adenosyl-Homo-Cys + Dihydrosirohydrochlorin |  Mesophyll plastid | - | LOC100217089 [GRMZM2G000739] or LOC542745 [sum1] | -

Genes: LOC100217089, LOC542745